One subsystem of blankName (saracardoso/Metabolic_Models), a genome-scale metabolic model of Homo sapiens: 4034 reactions and 586 genes (part 7 of 21).

1004. MAR05674
   Na+ [extracellular] + threonine [cytosol] + tryptophan [extracellular] => Na+ [cytosol] + threonine [extracellular] + tryptophan [cytosol]
   Genes: SLC7A6 or SLC7A5
   Evidence: PMID 14770309, 14770310 Closed in the default model.

1005. MAR05789
   Na+ [extracellular] + threonine [extracellular] + tyrosine [cytosol] => Na+ [cytosol] + threonine [cytosol] + tyrosine [extracellular]
   Genes: SLC7A6
   Evidence: PMID 14770309, 14770310 Closed in the default model.

1006. MAR05704
   Na+ [extracellular] + threonine [cytosol] + tyrosine [extracellular] => Na+ [cytosol] + threonine [extracellular] + tyrosine [cytosol]
   Genes: SLC7A6
   Evidence: PMID 14770309, 14770310 Closed in the default model.

1007. MAR05792
   Na+ [extracellular] + proline [cytosol] + threonine [extracellular] => Na+ [cytosol] + proline [extracellular] + threonine [cytosol]
   Genes: SLC7A6
   Evidence: PMID 14770309, 14770310 Closed in the default model.

1008. MAR05744
   Na+ [extracellular] + proline [extracellular] + tyrosine [cytosol] => Na+ [cytosol] + proline [cytosol] + tyrosine [extracellular]
   Genes: SLC7A6
   Evidence: PMID 14770309, 14770310 Closed in the default model.

1009. MAR05701
   Na+ [extracellular] + proline [cytosol] + tyrosine [extracellular] => Na+ [cytosol] + proline [extracellular] + tyrosine [cytosol]
   Genes: SLC7A6
   Evidence: PMID 14770309, 14770310 Closed in the default model.

1010. MAR05748
   Na+ [extracellular] + proline [extracellular] + valine [cytosol] => Na+ [cytosol] + proline [cytosol] + valine [extracellular]
   Genes: SLC7A6
   Evidence: PMID 14770309, 14770310 Closed in the default model.

1011. MAR05777
   Na+ [extracellular] + proline [cytosol] + valine [extracellular] => Na+ [cytosol] + proline [extracellular] + valine [cytosol]
   Genes: SLC7A6
   Evidence: PMID 14770309, 14770310 Closed in the default model.

1012. MAR05749
   Na+ [extracellular] + proline [extracellular] + threonine [cytosol] => Na+ [cytosol] + proline [cytosol] + threonine [extracellular]
   Genes: SLC7A6
   Evidence: PMID 14770309, 14770310 Closed in the default model.

1013. MAR05949
   ornithine [extracellular] + proline [cytosol] => ornithine [cytosol] + proline [extracellular]
   Genes: SLC7A9 and SLC7A6 and SLC3A1
   Evidence: PMID 14770309, 14770310 Closed in the default model.

1014. MAR05864
   Na+ [extracellular] + ornithine [cytosol] + tyrosine [extracellular] => Na+ [cytosol] + ornithine [extracellular] + tyrosine [cytosol]
   Genes: SLC7A6
   Evidence: PMID 14770309, 14770310 Closed in the default model.

1015. MAR05944
   ornithine [extracellular] + tryptophan [cytosol] => ornithine [cytosol] + tryptophan [extracellular]
   Genes: SLC7A9 and SLC7A6 and SLC3A1
   Evidence: PMID 14770309, 14770310 Closed in the default model.

1016. MAR05879
   Na+ [extracellular] + ornithine [cytosol] + proline [extracellular] => Na+ [cytosol] + ornithine [extracellular] + proline [cytosol]
   Genes: SLC7A6
   Evidence: PMID 14770309, 14770310 Closed in the default model.

1017. MAR05945
   ornithine [extracellular] + phenylalanine [cytosol] => ornithine [cytosol] + phenylalanine [extracellular]
   Genes: SLC7A9 and SLC7A6 and SLC3A1
   Evidence: PMID 14770309, 14770310 Closed in the default model.

1018. MAR05889
   Na+ [extracellular] + ornithine [cytosol] + valine [extracellular] => Na+ [cytosol] + ornithine [extracellular] + valine [cytosol]
   Genes: SLC7A6
   Evidence: PMID 14770309, 14770310 Closed in the default model.

1019. MAR05946
   ornithine [extracellular] + tyrosine [cytosol] => ornithine [cytosol] + tyrosine [extracellular]
   Genes: SLC7A9 and SLC7A6 and SLC3A1
   Evidence: PMID 14770309, 14770310 Closed in the default model.

1020. MAR05894
   Na+ [extracellular] + ornithine [cytosol] + threonine [extracellular] => Na+ [cytosol] + ornithine [extracellular] + threonine [cytosol]
   Genes: SLC7A6
   Evidence: PMID 14770309, 14770310 Closed in the default model.

1021. MAR05951
   ornithine [extracellular] + valine [cytosol] => ornithine [cytosol] + valine [extracellular]
   Genes: SLC7A9 and SLC7A6 and SLC3A1
   Evidence: PMID 14770309, 14770310 Closed in the default model.

1022. MAR06301
   lysine [mitochondria] + ornithine [cytosol] + H+ [inner mitochondria] => H+ [mitochondria] + lysine [cytosol] + ornithine [mitochondria]
   Genes: SLC25A15 or SLC25A2
   Evidence: PMID 14598172 Closed in the default model.

1023. MAR06302
   lysine [cytosol] + ornithine [mitochondria] + H+ [inner mitochondria] => H+ [mitochondria] + lysine [mitochondria] + ornithine [cytosol]
   Genes: SLC25A15 or SLC25A2
   Evidence: PMID 14598172 Closed in the default model.

1024. MAR06305
   citrulline [cytosol] + H+ [cytosol] + lysine [mitochondria] => citrulline [mitochondria] + H+ [mitochondria] + lysine [cytosol]
   Genes: SLC25A2
   Evidence: PMID 14598172 Closed in the default model.

1025. MAR06306
   citrulline [mitochondria] + lysine [cytosol] + H+ [inner mitochondria] => citrulline [cytosol] + H+ [mitochondria] + lysine [mitochondria]
   Genes: SLC25A2
   Evidence: PMID 14598172 Closed in the default model.

1026. MAR06315
   citrulline [cytosol] + histidine [mitochondria] + H+ [inner mitochondria] => citrulline [mitochondria] + H+ [mitochondria] + histidine [cytosol]
   Genes: SLC25A2
   Evidence: PMID 14598172 Closed in the default model.

1027. MAR06317
   citrulline [mitochondria] + ornithine [cytosol] + H+ [inner mitochondria] => citrulline [cytosol] + H+ [mitochondria] + ornithine [mitochondria]
   Genes: SLC25A15 or SLC25A2
   Evidence: PMID 14598172 Closed in the default model.

1028. MAR06318
   citrulline [cytosol] + H+ [cytosol] + ornithine [mitochondria] => citrulline [mitochondria] + H+ [mitochondria] + ornithine [cytosol]
   Genes: SLC25A15 or SLC25A2
   Evidence: PMID 14598172 Closed in the default model.

1029. MAR06327
   citrulline [mitochondria] + H+ [inner mitochondria] => citrulline [cytosol] + H+ [mitochondria]
   Genes: SLC25A15 or SLC25A2
   Evidence: PMID 14598172, 8132483 Closed in the default model.

1030. Amino Acid-Polyamine-Organocation (Apc) Tcdb:2.A.3.8.15
   citrulline [cytosol] + ornithine [extracellular] => citrulline [extracellular] + ornithine [cytosol]
   Genes: SLC7A9
   Evidence: PMID 14770309, 14770310 Closed in the default model.

1031. Mitochondrial Carrier (Mc) Tcdb:2.A.29.19.1
   citrulline [cytosol] + ornithine [mitochondria] => citrulline [mitochondria] + ornithine [cytosol]
   Genes: SLC25A2
   Evidence: PMID 14770309, 14770310 Closed in the default model.

1032. Citrulline Mitochondrial Transport via Proton Antiport, EC 3.2.1.14
   citrulline [mitochondria] => citrulline [cytosol]
   Genes: SLC25A15 or SLC25A2
   Evidence: PMID 14598172 Closed in the default model.

1033. MAR05105
   H+ [cytosol] + ornithine [mitochondria] => H+ [mitochondria] + ornithine [cytosol]
   Genes: SLC25A15 or SLC25A2
   Evidence: PMID 14598172, 8132483

1034. MAR06325
   histidine [cytosol] + H+ [inner mitochondria] => H+ [mitochondria] + histidine [mitochondria]
   Genes: SLC25A2 Closed in the default model.

1035. MAR06326
   histidine [mitochondria] + H+ [inner mitochondria] => H+ [mitochondria] + histidine [cytosol]
   Genes: SLC25A2
   Evidence: PMID 14598172, 8132483 Closed in the default model.

1036. MAR06321
   H+ [cytosol] + lysine [mitochondria] => H+ [mitochondria] + lysine [cytosol]
   Genes: SLC25A15 or SLC25A2
   Evidence: PMID 14598172, 8132483 Closed in the default model.

1037. MAR08016
   lysine [cytosol] => lysine [peroxisome]

1038. MAR08918
   lysine [cytosol] => lysine [nucleus] Closed in the default model.

1039. MAR05314
   Na+ [extracellular] + valine [extracellular] => Na+ [cytosol] + valine [cytosol]
   Genes: SLC6A15 or SLC6A19 or SLC6A14
   Evidence: PMID 12930836, 17322374 Closed in the default model.

1040. MAR05089
   valine [cytosol] => valine [extracellular]
   Genes: (SLC7A8 and SLC3A2) or SLC7A2 or SLC7A5 or SLC36A1 or SLC7A1 or SLC43A1 or SLC7A7 or SLC7A3 or SLC43A2
   Evidence: PMID 12930836, 16288981, 911815, 10049700, 10574970, 11389679, 11557028, 11564694, 12824232, 14574404 Closed in the default model.

1041. MAR05529
   tryptophan [cytosol] + valine [extracellular] => tryptophan [extracellular] + valine [cytosol]
   Genes: SLC7A5 or ABCA1
   Evidence: PMID 14770309, 14770310 Closed in the default model.

1042. MAR05317
   Na+ [extracellular] + tryptophan [extracellular] => Na+ [cytosol] + tryptophan [cytosol]
   Genes: SLC6A19 or SLC6A14 Closed in the default model.

1043. MAR05080
   tryptophan [cytosol] => tryptophan [extracellular]
   Genes: (SLC7A8 and SLC3A2) or SLC7A2 or SLC7A5 or SLC16A10 or SLC36A1 or SLC7A1 or SLC43A1 or SLC7A7 or SLC7A3 or SLC43A2
   Evidence: PMID 12930836, 16288981, 911815, 10049700, 10574970, 11389679, 11557028, 11564694, 12824232, 14574404 Closed in the default model.

1044. MAR05524
   tryptophan [cytosol] + tyrosine [extracellular] <=> tryptophan [extracellular] + tyrosine [cytosol]
   Genes: SLC7A5
   Evidence: PMID 14770309, 14770310

1045. MAR05668
   Na+ [extracellular] + tryptophan [extracellular] + tyrosine [cytosol] => Na+ [cytosol] + tryptophan [cytosol] + tyrosine [extracellular]
   Genes: SLC7A6 or SLC7A5
   Evidence: PMID 14770309, 14770310 Closed in the default model.

1046. MAR05697
   Na+ [extracellular] + tryptophan [cytosol] + tyrosine [extracellular] => Na+ [cytosol] + tryptophan [extracellular] + tyrosine [cytosol]
   Genes: SLC7A6
   Evidence: PMID 14770309, 14770310 Closed in the default model.

1047. MAR05673
   Na+ [extracellular] + tryptophan [extracellular] + valine [cytosol] => Na+ [cytosol] + tryptophan [cytosol] + valine [extracellular]
   Genes: SLC7A6 or SLC7A5
   Evidence: PMID 14770309, 14770310 Closed in the default model.

1048. MAR05772
   Na+ [extracellular] + tryptophan [cytosol] + valine [extracellular] => Na+ [cytosol] + tryptophan [extracellular] + valine [cytosol]
   Genes: SLC7A6
   Evidence: PMID 14770309, 14770310 Closed in the default model.

1049. Transport of L-Tryptophan by Atb0 Transporter
   chloride [extracellular] + 2 Na+ [extracellular] + tryptophan [extracellular] => chloride [cytosol] + 2 Na+ [cytosol] + tryptophan [cytosol]
   Genes: SLC6A14
   Evidence: PMID 18195088 Closed in the default model.

1050. Transport of 3-Hydroxy-L-Kynurenine
   tryptophan [cytosol] + 3-hydroxy-L-kynurenine [extracellular] <=> 3-hydroxy-L-kynurenine [cytosol] + tryptophan [extracellular]
   Genes: SLC7A5

1051. Tyrptophan Transport by B0At3
   chloride [extracellular] + Na+ [extracellular] + tryptophan [extracellular] => chloride [cytosol] + Na+ [cytosol] + tryptophan [cytosol]
   Genes: CLTRN and SLC6A18 Closed in the default model.

1052. MAR05546
   tyrosine [cytosol] + valine [extracellular] <=> tyrosine [extracellular] + valine [cytosol]
   Genes: SLC7A5
   Evidence: PMID 14770309, 14770310

1053. MAR05318
   Na+ [extracellular] + tyrosine [extracellular] => Na+ [cytosol] + tyrosine [cytosol]
   Genes: SLC6A19 or SLC6A14 Closed in the default model.

1054. MAR05074
   tyrosine [cytosol] => tyrosine [extracellular]
   Genes: (SLC7A8 and SLC3A2) or SLC7A2 or SLC7A5 or SLC16A10 or SLC36A1 or SLC7A1 or SLC43A1 or SLC7A7 or SLC7A3 or SLC43A2
   Evidence: PMID 12930836, 16288981, 911815, 10049700, 10574970, 11389679, 11557028, 11564694, 12824232, 14574404 Closed in the default model.

1055. MAR05703
   Na+ [extracellular] + tyrosine [extracellular] + valine [cytosol] => Na+ [cytosol] + tyrosine [cytosol] + valine [extracellular]
   Genes: SLC7A6
   Evidence: PMID 14770309, 14770310 Closed in the default model.

1056. MAR05774
   Na+ [extracellular] + tyrosine [cytosol] + valine [extracellular] => Na+ [cytosol] + tyrosine [extracellular] + valine [cytosol]
   Genes: SLC7A6
   Evidence: PMID 14770309, 14770310 Closed in the default model.

1057. Transport of L-Tyrosine by Atb0 Transporter
   chloride [extracellular] + 2 Na+ [extracellular] + tyrosine [extracellular] => chloride [cytosol] + 2 Na+ [cytosol] + tyrosine [cytosol]
   Genes: SLC6A14
   Evidence: PMID 18195088 Closed in the default model.

1058. MAR05099
   tyrosine [cytosol] + H+ [inner mitochondria] => H+ [mitochondria] + tyrosine [mitochondria]
   Evidence: PMID 12930836, 16288981, 911815, 10049700, 10574970, 11389679, 11557028, 11564694, 12824232, 14574404 Closed in the default model.

1059. Vesicular Transport
   tyrosine [cytosol] => tyrosine [mitochondria]
   Evidence: PMID 10049700, 10574970, 11389679, 11557028, 11564694, 12824232, 12930836, 14574404, 16288981, 911815 Closed in the default model.

1060. Tyrosine Transport by B0At3
   chloride [extracellular] + Na+ [extracellular] + tyrosine [extracellular] => chloride [cytosol] + Na+ [cytosol] + tyrosine [cytosol]
   Genes: CLTRN and SLC6A18 Closed in the default model.

1061. MAR05794
   Na+ [extracellular] + threonine [extracellular] + valine [cytosol] => Na+ [cytosol] + threonine [cytosol] + valine [extracellular]
   Genes: SLC7A6
   Evidence: PMID 14770309, 14770310 Closed in the default model.

1062. MAR05779
   Na+ [extracellular] + threonine [cytosol] + valine [extracellular] => Na+ [cytosol] + threonine [extracellular] + valine [cytosol]
   Genes: SLC7A6
   Evidence: PMID 14770309, 14770310 Closed in the default model.

1063. Transport of L-Threonine by Atb0 Transporter
   chloride [extracellular] + 2 Na+ [extracellular] + threonine [extracellular] => chloride [cytosol] + 2 Na+ [cytosol] + threonine [cytosol]
   Genes: SLC6A14
   Evidence: PMID 18195088 Closed in the default model.

1064. MAR05952
   ornithine [extracellular] + threonine [cytosol] => ornithine [cytosol] + threonine [extracellular]
   Genes: SLC7A9 and SLC7A6 and SLC3A1
   Evidence: PMID 14770309, 14770310 Closed in the default model.

1065. MAR05117
   threonine [cytosol] => threonine [mitochondria]
   Evidence: PMID 911815, 12930836, 16288981 Closed in the default model.

1066. MAR05118
   valine [cytosol] + H+ [inner mitochondria] => H+ [mitochondria] + valine [mitochondria] Closed in the default model.

1067. Valine Reversible Mitochondrial Transport
   valine [cytosol] <=> valine [mitochondria]
   Evidence: PMID 11004451

1068. MAR09598
   chloride [extracellular] + 2 Na+ [extracellular] + valine [extracellular] => chloride [cytosol] + 2 Na+ [cytosol] + valine [cytosol]
   Genes: SLC6A9 or SLC6A14 Closed in the default model.

1069. Valine Transport by B0At3
   chloride [extracellular] + Na+ [extracellular] + valine [extracellular] => chloride [cytosol] + Na+ [cytosol] + valine [cytosol]
   Genes: CLTRN and SLC6A18 Closed in the default model.

1070. MAR04963
   glutamate [mitochondria] + proline [cytosol] => glutamate [cytosol] + proline [mitochondria]
   Evidence: PMID 11004451, 8898903 Closed in the default model.

1071. MAR04931
   cystine [extracellular] + glutamate [cytosol] => cystine [cytosol] + glutamate [extracellular]
   Genes: SLC7A11 and SLC3A2
   Evidence: PMID 14770309, 14770310

1072. MAR04932
   glutamate [extracellular] + H+ [extracellular] + K+ [cytosol] + 3 Na+ [extracellular] => glutamate [cytosol] + H+ [cytosol] + K+ [extracellular] + 3 Na+ [cytosol]
   Genes: SLC1A3 or SLC1A6 or SLC1A1 or SLC1A2 or SLC1A7
   Evidence: PMID 14530974 Closed in the default model.

1073. MAR05332
   ATP [cytosol] + glutamate [cytosol] + H2O [cytosol] => ADP [cytosol] + glutamate [extracellular] + H+ [cytosol] + Pi [cytosol]
   Genes: SLC17A6 or SLC17A7 or SLC17A8 Closed in the default model.

1074. MAR05330
   glutamate [extracellular] + Na+ [extracellular] => glutamate [cytosol] + Na+ [cytosol]
   Genes: SLC1A3 or SLC1A6 or SLC1A1 or SLC1A2 or SLC1A7 or SLC6A19 or SLC25A20
   Evidence: PMID 10823827 Closed in the default model.

1075. MAR03825
   aspartate [mitochondria] + glutamate [cytosol] + H+ [inner mitochondria] => aspartate [cytosol] + glutamate [mitochondria] + H+ [mitochondria]
   Genes: SLC25A13 or SLC25A12
   Evidence: PMID 14598172, 18406340 Closed in the default model.

1076. MAR09737
   aspartate [cytosol] => aspartate [extracellular]

1077. MAR05328
   aspartate [extracellular] + Na+ [extracellular] => aspartate [cytosol] + Na+ [cytosol]
   Genes: SLC1A3 or SLC1A6 or SLC1A1 or SLC1A2 or SLC25A20
   Evidence: PMID 10823827 Closed in the default model.

1078. MAR05447
   aspartate [extracellular] + H+ [extracellular] + K+ [cytosol] + 3 Na+ [extracellular] => aspartate [cytosol] + H+ [cytosol] + K+ [extracellular] + 3 Na+ [cytosol]
   Genes: SLC1A3 or SLC1A6 or SLC1A1 or SLC1A2 or SLC1A7
   Evidence: PMID 14530974 Closed in the default model.

1079. Aspartate Intake by System Asct-1 Transporter
   aspartate [extracellular] + Na+ [extracellular] + proline [cytosol] => aspartate [cytosol] + Na+ [cytosol] + proline [extracellular]
   Genes: SLC1A4
   Evidence: PMID 14502423, 11824937

1080. MAR06373
   H+ [extracellular] + proline [extracellular] => H+ [cytosol] + proline [cytosol]
   Genes: SLC36A1 or SLC36A4 or SLC36A3 or SLC36A2
   Evidence: PMID 12748860 Closed in the default model.

1081. MAR05125
   proline [cytosol] + H+ [inner mitochondria] => H+ [mitochondria] + proline [mitochondria]
   Evidence: PMID 11004451 Closed in the default model.

1082. MAR05126
   proline [mitochondria] + H+ [inner mitochondria] => H+ [mitochondria] + proline [cytosol] Closed in the default model.

1083. Transport of L-Proline   via Proton Symport, Reversible, Lysosomal, EC 1.14.11.2
   H+ [lysosome] + proline [lysosome] <=> H+ [cytosol] + proline [cytosol]
   Genes: SLC36A1
   Evidence: PMID 11390972, 11959859

1084. Transport of L-Proline, Mitochondrial, EC 1.5.99.8
   proline [cytosol] => proline [mitochondria] Closed in the default model.

1085. Glutamate Intake by System Asct-1 Transporter
   glutamate [extracellular] + Na+ [extracellular] + proline [cytosol] => glutamate [cytosol] + Na+ [cytosol] + proline [extracellular]
   Genes: SLC1A4
   Evidence: PMID 14502423, 11824937 Closed in the default model.

1086. MAR03864
   3-sulfinoalanine [mitochondria] + glutamate [cytosol] + H+ [inner mitochondria] => 3-sulfinoalanine [cytosol] + glutamate [mitochondria] + H+ [mitochondria]
   Genes: SLC25A13 or SLC25A12 Closed in the default model.

1087. MAR03863
   3-sulfinoalanine [cytosol] + aspartate [mitochondria] => 3-sulfinoalanine [mitochondria] + aspartate [cytosol]
   Genes: SLC25A13 or SLC25A12 Closed in the default model.

1088. MAR05122
   glutamate [cytosol] + H+ [cytosol] => glutamate [mitochondria] + H+ [mitochondria]
   Genes: SLC25A22 or SLC25A18
   Evidence: PMID 14598172, 8132483

1089. MAR08888
   glutamate [cytosol] => glutamate [endoplasmic reticulum] Closed in the default model.

1090. Orotate-Glutamate Antiport, EC 3.1.1.31
   glutamate [cytosol] + orotate [extracellular] <=> glutamate [extracellular] + orotate [cytosol]
   Genes: SLC22A7

1091. Glutamate Transport by B0At3
   chloride [extracellular] + glutamate [extracellular] + Na+ [extracellular] => chloride [cytosol] + glutamate [cytosol] + Na+ [cytosol]
   Genes: CLTRN and SLC6A18 Closed in the default model.

1092. MAR04875
   orotate [cytosol] => orotate [extracellular]
   Evidence: PMID 7419607 Closed in the default model.

1093. Orotate Transporter
   H+ [extracellular] + orotate [extracellular] => H+ [cytosol] + orotate [cytosol]
   Evidence: PMID 21749716 Closed in the default model.

1094. MAR08938
   2 Na+ [extracellular] + proline [extracellular] => 2 Na+ [cytosol] + proline [cytosol]
   Genes: SLC6A7 Closed in the default model.

1095. MAR09617
   chloride [extracellular] + Na+ [extracellular] + proline [extracellular] => chloride [cytosol] + Na+ [cytosol] + proline [cytosol]
   Genes: SLC6A7 Closed in the default model.

1096. Transport of L-Proline by the Apical Imino Amino Acid Transporters
   chloride [extracellular] + 2 Na+ [extracellular] + proline [extracellular] => chloride [cytosol] + 2 Na+ [cytosol] + proline [cytosol]
   Genes: CLTRN and SLC6A20
   Evidence: PMID 19657969, 15632147, 18195088, 18400692 Closed in the default model.

1097. MAR05115
   phenylalanine [cytosol] + H+ [inner mitochondria] => H+ [mitochondria] + phenylalanine [mitochondria]

1098. MAR05116
   phenylalanine [mitochondria] + H+ [inner mitochondria] => H+ [mitochondria] + phenylalanine [cytosol] Closed in the default model.

1099. Transport of Methyl-Histidine by System L Transport (Lat2), EC 3.1.1.4
   phenylalanine [cytosol] + 3-Methylhistidine [extracellular] => phenylalanine [extracellular] + 3-Methylhistidine [cytosol]
   Evidence: PMID 2506342 Closed in the default model.

1100. Transport of Methyl-Histidine by System N Transport, EC 3.1.1.4
   Na+ [cytosol] + 3-Methylhistidine [cytosol] => Na+ [extracellular] + 3-Methylhistidine [extracellular]
   Evidence: PMID 2506342 Closed in the default model.

1101. Transport of Methyl-Histidine by System L Transport (Lat1), EC 3.1.1.4
   leucine [cytosol] + 3-Methylhistidine [extracellular] <=> leucine [extracellular] + 3-Methylhistidine [cytosol]
   Evidence: PMID 2506342

1102. Transport of 3-O-Methyldopa
   leucine [cytosol] + 3-O-methyldopa [extracellular] <=> 3-O-methyldopa [cytosol] + leucine [extracellular]
   Evidence: PMID 2095572

1103. Transport of 3-Methoxy-Tyrosine into Mitochondrial
   3-O-methyldopa [cytosol] => 3-O-methyldopa [mitochondria] Closed in the default model.

1104. MAR05107
   isoleucine [cytosol] + H+ [inner mitochondria] => H+ [mitochondria] + isoleucine [mitochondria] Closed in the default model.

1105. Transport of Isoleucine, Mitochondrial, EC 1.1.1.42
   isoleucine [cytosol] <=> isoleucine [mitochondria]
   Evidence: PMID 11004451

1106. MAR08917
   lysine [extracellular] + Na+ [extracellular] => lysine [cytosol] + Na+ [cytosol]
   Genes: SLC22A5 or SLC6A14 Closed in the default model.

1107. MAR09596
   chloride [extracellular] + lysine [extracellular] + 2 Na+ [extracellular] => chloride [cytosol] + lysine [cytosol] + 2 Na+ [cytosol]
   Genes: SLC6A9 or SLC6A14

1108. MAR06384
   H+ [cytosol] + histidine [extracellular] + Na+ [extracellular] => H+ [extracellular] + histidine [cytosol] + Na+ [cytosol]
   Genes: SLC38A5 or SLC38A2 or SLC6A14
   Evidence: PMID 12845534 Closed in the default model.

1109. MAR09593
   chloride [extracellular] + histidine [extracellular] + 2 Na+ [extracellular] => chloride [cytosol] + histidine [cytosol] + 2 Na+ [cytosol]
   Genes: SLC6A9 or SLC6A14 Closed in the default model.

1110. Transport of Histidine by Y+Lat1 Or Y+Lat2 with Symporter of H
   arginine [cytosol] + H+ [extracellular] + histidine [extracellular] => arginine [extracellular] + H+ [cytosol] + histidine [cytosol]
   Genes: (SLC7A6 and SLC3A2) or (SLC7A7 and SLC3A2)
   Evidence: PMID 11546643, 18195088

1111. Transport of L-Glutamine by Atb0 Transporter
   chloride [extracellular] + glutamine [extracellular] + 2 Na+ [extracellular] => chloride [cytosol] + glutamine [cytosol] + 2 Na+ [cytosol]
   Genes: SLC6A14
   Evidence: PMID 18195088 Closed in the default model.

1112. Glutamine Transport by B0At3
   chloride [extracellular] + glutamine [extracellular] + Na+ [extracellular] => chloride [cytosol] + glutamine [cytosol] + Na+ [cytosol]
   Genes: CLTRN and SLC6A18 Closed in the default model.

1113. Diffusion of Putriscine into the Endothelial Cells
   putrescine [extracellular] => putrescine [cytosol]
   Evidence: PMID 9505881, 11564949 Closed in the default model.

1114. MAR04959
   putrescine [cytosol] <=> putrescine [mitochondria]
   Evidence: PMID 1526979

1115. Transport of Hydroxy-Proline
   alanine [extracellular] + Na+ [extracellular] + trans-4-hydroxy-L-proline [cytosol] => alanine [cytosol] + Na+ [cytosol] + trans-4-hydroxy-L-proline [extracellular]
   Genes: SLC1A4
   Evidence: PMID 14502423, 17475673 Closed in the default model.

1116. Transport of L-Oh-Proline by the Apical Imino Amino Acid Transporters in Kidney And Intestine
   chloride [extracellular] + 2 Na+ [extracellular] + trans-4-hydroxy-L-proline [extracellular] => chloride [cytosol] + 2 Na+ [cytosol] + trans-4-hydroxy-L-proline [cytosol]
   Genes: CLTRN and SLC6A20
   Evidence: PMID 19657969, 15632147, 18195088, 18400692, 19184091 Closed in the default model.

1117. Transport of Trans-4-Hydroxy-L-Proline
   trans-4-hydroxy-L-proline [extracellular] <=> trans-4-hydroxy-L-proline [mitochondria]

1118. Alanine Transport by B0At3
   alanine [extracellular] + chloride [extracellular] + Na+ [extracellular] => alanine [cytosol] + chloride [cytosol] + Na+ [cytosol]
   Genes: CLTRN and SLC6A18 Closed in the default model.

1119. MAR09601
   beta-alanine [extracellular] + chloride [extracellular] + 2 Na+ [extracellular] => beta-alanine [cytosol] + chloride [cytosol] + 2 Na+ [cytosol]
   Genes: SLC6A6 or SLC6A9 or SLC6A14 Closed in the default model.

1120. MAR07736
   ATP [cytosol] + 3 beta-alanine [cytosol] + H2O [cytosol] => ADP [cytosol] + 3 beta-alanine [extracellular] + H+ [cytosol] + Pi [cytosol]
   Genes: SLC32A1

1121. MAR04952
   beta-alanine [extracellular] => beta-alanine [cytosol]
   Evidence: PMID 10721894, 11787643, 12269802, 12504794, 16955229, 17401668, 18599538, 3132542, 487087, 551321, 6418146, 7731061, 8010975, 8382624, 8654117, 8899554, 911815, 917262 Closed in the default model.

1122. MAR04953
   beta-alanine [cytosol] => beta-alanine [mitochondria]
   Evidence: PMID 10721894, 11787643, 12269802, 12504794, 16955229, 17401668, 18599538, 3132542, 487087, 551321, 6418146, 7731061, 8010975, 8382624, 8654117, 8899554, 911815, 917262 Closed in the default model.

1123. B-Alanine Secretion via Secretory Vesicle (ATP Driven), EC 2.3.1.65
   ATP [cytosol] + beta-alanine [cytosol] + H2O [cytosol] => ADP [cytosol] + beta-alanine [extracellular] + H+ [cytosol] + Pi [cytosol]
   Genes: SLC32A1
   Evidence: PMID 12750892, 15383652 Closed in the default model.

1124. MAR09602
   beta-alanine [extracellular] + 2 chloride [extracellular] + 3 Na+ [extracellular] => beta-alanine [cytosol] + 2 chloride [cytosol] + 3 Na+ [cytosol]
   Genes: SLC6A12 Closed in the default model.

1125. Transport of Beta Alanine by Pat1 in Renal And Intestinal Cells
   beta-alanine [extracellular] + H+ [extracellular] => beta-alanine [cytosol] + H+ [cytosol]
   Genes: SLC36A1
   Evidence: PMID 17123464, 18400692, 11390972, 15345686, 18195088 Closed in the default model.

1126. MAR09603
   betaine [extracellular] + 2 chloride [extracellular] + 3 Na+ [extracellular] => betaine [cytosol] + 2 chloride [cytosol] + 3 Na+ [cytosol]
   Genes: SLC6A12 Closed in the default model.

1127. MAR09604
   4-aminobutyrate [extracellular] + 2 chloride [extracellular] + 3 Na+ [extracellular] => 4-aminobutyrate [cytosol] + 2 chloride [cytosol] + 3 Na+ [cytosol]
   Genes: SLC6A12 Closed in the default model.

1128. MAR07738
   3 4-aminobutyrate [cytosol] + ATP [cytosol] + H2O [cytosol] => 3 4-aminobutyrate [extracellular] + ADP [cytosol] + H+ [cytosol] + Pi [cytosol]
   Genes: SLC32A1

1129. MAR04691
   4-aminobutyrate [extracellular] + 2 Na+ [extracellular] => 4-aminobutyrate [cytosol] + 2 Na+ [cytosol]
   Genes: SLC6A13 or SLC6A12 or SLC6A11 or SLC6A1 Closed in the default model.

1130. MAR04692
   4-aminobutyrate [cytosol] <=> 4-aminobutyrate [mitochondria]

1131. GABA Secretion via Secretory Vesicle (ATP Driven)
   4-aminobutyrate [cytosol] + ATP [cytosol] + H2O [cytosol] => 4-aminobutyrate [extracellular] + ADP [cytosol] + H+ [cytosol] + Pi [cytosol]
   Genes: SLC32A1
   Evidence: PMID 12750892, 15383652 Closed in the default model.

1132. MAR08354
   4-aminobutyrate [extracellular] + H+ [extracellular] => 4-aminobutyrate [cytosol] + H+ [cytosol]
   Genes: SLC36A1 Closed in the default model.

1133. MAR09613
   4-aminobutyrate [extracellular] + chloride [extracellular] + 2 Na+ [extracellular] => 4-aminobutyrate [cytosol] + chloride [cytosol] + 2 Na+ [cytosol]
   Genes: SLC6A13 or SLC6A11 or SLC6A1 Closed in the default model.

1134. GABA Transport by Bgt
   4-aminobutyrate [extracellular] + chloride [extracellular] + Na+ [extracellular] => 4-aminobutyrate [cytosol] + chloride [cytosol] + Na+ [cytosol]
   Genes: SLC6A12 Closed in the default model.

1135. MAR09620
   chloride [extracellular] + choline [extracellular] + Na+ [extracellular] => chloride [cytosol] + choline [cytosol] + Na+ [cytosol]
   Genes: SLC5A7 Closed in the default model.

1136. MAR04954
   choline [cytosol] <=> choline [extracellular]
   Genes: SLC44A1 or SLC22A2 or SLC44A2 or SLC44A5 or SLC44A3 or SLC22A1 or SLC22A5 or SLC44A4
   Evidence: PMID 16636297, 18632827, 8707261

1137. MAR07734
   choline [extracellular] + Na+ [extracellular] => choline [cytosol] + Na+ [cytosol]
   Genes: SLC5A7 Closed in the default model.

1138. MAR08657
   choline [cytosol] => choline [mitochondria] Closed in the default model.

1139. MAR08361
   choline [cytosol] => choline [nucleus] Closed in the default model.

1140. MAR08524
   choline [cytosol] => choline [Golgi apparatus] Closed in the default model.

1141. MAR08526
   choline [cytosol] => choline [endoplasmic reticulum] Closed in the default model.

1142. Chloride Transport via Hydroxide Antiport (2:1), EC 2.7.3.2
   2 chloride [extracellular] + H2O [cytosol] => 2 chloride [cytosol] + H2O [extracellular]
   Genes: SLC26A6
   Evidence: PMID 12759755 Closed in the default model.

1143. Neurotransmitter:Sodium Symporter (Nss) Tcdb:2.A.22.3.3, EC 2.3.1.86
   chloride [extracellular] + Na+ [extracellular] + taurine [extracellular] => chloride [cytosol] + Na+ [cytosol] + taurine [cytosol]
   Genes: SLC6A6
   Evidence: PMID 12719981 Closed in the default model.

1144. MAR04986
   taurine [cytosol] => taurine [peroxisome]
   Genes: SLC6A6 Closed in the default model.

1145. MAR05452
   Na+ [cytosol] + taurine [cytosol] => Na+ [peroxisome] + taurine [peroxisome]
   Genes: SLC6A6 Closed in the default model.

1146. Secretion of Taurine
   taurine [cytosol] => taurine [extracellular]
   Evidence: PMID 14992263

1147. MAR05451
   2 Na+ [extracellular] + taurine [extracellular] => 2 Na+ [cytosol] + taurine [cytosol]
   Genes: SLC6A6 Closed in the default model.

1148. Transport of Taurine by Pat1
   H+ [extracellular] + taurine [extracellular] => H+ [cytosol] + taurine [cytosol]
   Genes: SLC36A1
   Evidence: PMID 19074966, 18195088, 18400692, 15345686, 17123464, 11416204 Closed in the default model.

1149. Transport of Guanidinoacetic Acid
   chloride [extracellular] + 2 Na+ [extracellular] + guanidinoacetate [extracellular] => chloride [cytosol] + guanidinoacetate [cytosol] + 2 Na+ [cytosol] Closed in the default model.

1150. Transport of Guanidinoacetic Acid
   guanidinoacetate [extracellular] <=> guanidinoacetate [cytosol]

1151. Transport of 3-Ureidopropionate
   chloride [extracellular] + 2 Na+ [extracellular] + 3-ureidopropionate [extracellular] => 3-ureidopropionate [cytosol] + chloride [cytosol] + 2 Na+ [cytosol] Closed in the default model.

1152. Carnitine Transport by Atb0
   chloride [extracellular] + L-carnitine [extracellular] + 2 Na+ [extracellular] => chloride [cytosol] + L-carnitine [cytosol] + 2 Na+ [cytosol]
   Genes: SLC6A14 Closed in the default model.

1153. MAR08676
   L-carnitine [cytosol] <=> L-carnitine [extracellular]
   Genes: SLC22A4 or SLC22A5

1154. MAR08677
   L-carnitine [extracellular] + Na+ [extracellular] => L-carnitine [cytosol] + Na+ [cytosol]
   Genes: SLC22A16 or SLC22A15 or SLC22A5 Closed in the default model.

1155. MAR00158
   butyryl-CoA [mitochondria] + L-carnitine [cytosol] <=> butyryl-CoA [cytosol] + L-carnitine [mitochondria]
   Genes: ELOVL5 or AGPAT4 or PNPLA3 or TAFAZZIN or LPCAT3 or LPGAT1 or MBOAT7 or ESCO1 or MBOAT2 or EGFR or OXSM or AGPAT3 or SLC33A1 or ELOVL6 or ESCO2 or LPCAT4 or HYAL3 or ELOVL2
   Evidence: PMID 14598172, 6361812, 8132483

1156. MAR00157
   butyryl-CoA [cytosol] => butyryl-CoA [mitochondria] Closed in the default model.

1157. Transport of Hexadecenoate (N-C16:1) via Carnitine Antiport, Mitochondrial, EC 2.7.1.91
   L-carnitine [mitochondria] + palmitolate [cytosol] => L-carnitine [cytosol] + palmitolate [mitochondria]
   Evidence: PMID 22041191 Closed in the default model.

1158. MAR02590
   L-carnitine [cytosol] => L-carnitine [mitochondria]
   Genes: SLC25A20 or SLC22A5
   Evidence: PMID 10460205, 1296165, 16288981, 17466261, 2199597, 6219439, 6361812, 8353366

1159. MAR03026
   L-carnitine [cytosol] <=> L-carnitine [peroxisome]
   Genes: SLC22A5
   Evidence: PMID 10460205, 1296165, 16288981, 17466261, 2199597, 6219439, 6361812, 8353366

1160. Facilitated Diffusion
   L-carnitine [cytosol] + L-palmitoylcarnitine [peroxisome] <=> L-carnitine [peroxisome] + L-palmitoylcarnitine [cytosol]
   Evidence: PMID 14598172, 1735445, 18406340, 1988962, 2351134, 2355017, 6361812, 7892212, 8132483

1161. Esterification of Butyrylcoa to Butyrylcarnitine for Transport
   butyryl-CoA + L-carnitine <=> CoA + O-butanoylcarnitine  (peroxisome)
   Genes: CROT
   Evidence: PMID 11356164, 15492013

1162. Transport of Bytyrylcarnitine from Peroxisomes
   O-butanoylcarnitine [peroxisome] <=> O-butanoylcarnitine [cytosol]
   Genes: SLC25A20
   Evidence: PMID 11257506

1163. Transport of Bytyrylcarnitine into Mitochondrial Matrix
   O-butanoylcarnitine [cytosol] => O-butanoylcarnitine [mitochondria]
   Genes: SLC25A20
   Evidence: PMID 11257506 Closed in the default model.

1164. Transport of Butyryl Carnitine
   O-butanoylcarnitine [extracellular] <=> O-butanoylcarnitine [cytosol]

1165. Esterification of Of Hexanoylcoa for Transport into Cytosol
   hexanoyl-CoA + L-carnitine => CoA + Hexanoyl Carnitine  (peroxisome)
   Genes: CROT
   Evidence: PMID 15492013 Closed in the default model.

1166. Transport of Hexanoylcarnitine into Cytosol
   Hexanoyl Carnitine [peroxisome] => Hexanoyl Carnitine [cytosol]
   Genes: SLC25A20
   Evidence: PMID 11257506 Closed in the default model.

1167. Transport of Hexanoyl Carnitine
   Hexanoyl Carnitine [extracellular] <=> Hexanoyl Carnitine [cytosol]

1168. Transport of L-Palmitoylcarnitine
   L-palmitoylcarnitine [cytosol] + Na+ [cytosol] => Na+ [extracellular] + L-palmitoylcarnitine [extracellular]
   Genes: SLC22A5

1169. Transport of L-Palmitoylcarnitine
   L-palmitoylcarnitine [extracellular] <=> L-palmitoylcarnitine [cytosol]

1170. MAR02777
   L-carnitine [cytosol] <=> L-carnitine [endoplasmic reticulum]
   Genes: SLC22A5
   Evidence: PMID 10460205, 1296165, 16288981, 17466261, 2199597, 6219439, 6361812, 8353366

1171. Utilized Transport
   arachidonate [cytosol] + L-carnitine [endoplasmic reticulum] => arachidonate [endoplasmic reticulum] + L-carnitine [cytosol]
   Evidence: PMID 17466261 Closed in the default model.

1172. L-Carnitine Outward Transport (H+ Antiport)
   H+ [extracellular] + L-carnitine [cytosol] => H+ [cytosol] + L-carnitine [extracellular]
   Genes: SLC22A4
   Evidence: PMID 12883891 Closed in the default model.

1173. Transport of Hexadecenoate (N-C16:1) via Carnitine Antiport, EC 2.7.8.27
   L-carnitine [extracellular] + palmitolate [cytosol] <=> L-carnitine [cytosol] + palmitolate [extracellular]
   Evidence: PMID 22041191

1174. Facilitated Diffusion
   L-carnitine [cytosol] + linoleic-carnitine [peroxisome] => L-carnitine [peroxisome] + linoleic-carnitine [cytosol]
   Evidence: PMID 14598172, 1735445, 18406340, 1988962, 2351134, 2355017, 6361812, 7892212, 8132483

1175. Transport of Linoleyl Carnitine, Sodium Symport, EC 3.1.1.4
   linoleic-carnitine [cytosol] + Na+ [cytosol] => Na+ [extracellular] + linoleic-carnitine [extracellular] Closed in the default model.

1176. Transport of Linoleyl Carnitine, Diffusion
   linoleic-carnitine [cytosol] <=> linoleic-carnitine [extracellular]

1177. Transport of Linoleyl Carnitine
   linoleic-carnitine [extracellular] => linoleic-carnitine [cytosol] Closed in the default model.

1178. Facilitated Diffusion
   L-carnitine [cytosol] + arachidonyl-carnitine [peroxisome] => arachidonyl-carnitine [cytosol] + L-carnitine [peroxisome]
   Evidence: PMID 14598172, 1735445, 18406340, 1988962, 2351134, 2355017, 6361812, 7892212, 8132483

1179. Utilized Transport
   L-carnitine [endoplasmic reticulum] + oleate [cytosol] <=> L-carnitine [cytosol] + oleate [endoplasmic reticulum]
   Evidence: PMID 17466261

1180. Utilized Transport
   gamma-linolenate [endoplasmic reticulum] + L-carnitine [cytosol] => gamma-linolenate [cytosol] + L-carnitine [endoplasmic reticulum]
   Evidence: PMID 17466261 Closed in the default model.

1181. MAR00403
   ATP [cytosol] + gamma-linolenate [cytosol] + H2O [cytosol] => ADP [cytosol] + gamma-linolenate [extracellular] + H+ [cytosol] + Pi [cytosol]
   Genes: ABCA1
   Evidence: PMID 16858612

1182. MAR00016
   0.0001 (10Z)-heptadecenoic acid + 0.0023 (11Z,14Z)-eicosadienoic acid + 0.0003 (11Z,14Z,17Z)-eicosatrienoic acid + 0.0002 (13Z)-eicosenoic acid + 0.003 (13Z)-octadecenoic acid + 0.0001 (13Z,16Z)-docosadienoic acid + 0.0001 (4Z,7Z,10Z,13Z,16Z)-DPA + 0.0001 (6Z,9Z)-octadecadienoic acid + 0.0001 (6Z,9Z,12Z,15Z,18Z)-TPA + 0.0001 (6Z,9Z,12Z,15Z,18Z,21Z)-THA + 0.0001 (7Z)-octadecenoic acid + 0.0004 (7Z)-tetradecenoic acid + 0.0023 (9E)-tetradecenoic acid + 0.0001 (9Z,12Z,15Z,18Z)-TTA + 0.0001 (9Z,12Z,15Z,18Z,21Z)-TPA + 0.0001 10,13,16,19-docosatetraenoic acid + 0.0001 10,13,16-docosatriynoic acid + 0.0001 12,15,18,21-tetracosatetraenoic acid + 0.0001 13,16,19-docosatrienoic acid + 0.0045 7-palmitoleic acid + 0.0002 8,11-eicosadienoic acid + 0.001 9-eicosenoic acid + 0.0037 9-heptadecylenic acid + 0.0008 adrenic acid + 0.0051 arachidonate + 0.0002 behenic acid + 0.0001 cerotic acid + 0.0001 cis-cetoleic acid + 0.0002 cis-erucic acid + 0.0046 cis-gondoic acid + 0.0204 cis-vaccenic acid + 0.0012 DHA + 0.0021 dihomo-gamma-linolenate + 0.0009 DPA + 0.0009 eicosanoate + 0.0001 elaidate + 0.0009 EPA + 0.0005 gamma-linolenate + 0.0001 henicosanoic acid + 0.0061 lauric acid + 0.0001 lignocerate + 0.1573 linoleate + 0.0073 linolenate + 0.0001 margaric acid + 0.0001 mead acid + 0.035 myristic acid + 0.0001 nervonic acid + 0.0001 nonadecylic acid + 0.383 oleate + 0.0004 omega-3-arachidonic acid + 0.2478 palmitate + 0.0395 palmitolate + 0.0039 pentadecylic acid + 0.0001 physeteric acid + 0.0613 stearate + 0.0001 stearidonic acid + 0.0001 tricosanoic acid + 0.0001 tridecylic acid + 0.0001 ximenic acid => NEFA blood pool out  (extracellular) Closed in the default model.

Subsystem: Transport reactions